One subsystem of iCre1355_hetero (pramotec/GSMN_chlamy), a genome-scale metabolic model of Chlamydomonas reinhardtii: 12 reactions and 14 genes.

- 5-Methylthioadenosine + Spermine + H+ ⇌ S-Adenosylmethioninamine + Spermidine in the chloroplast. S-adenosylmethioninamine:spermidine 3-aminopropyltransferase (EC 2.5.1.16, 2.5.1.22), encoded by Cre06.g251500.t1.2.
- Propanoyl-CoA + FAD ⇌ FADH2 + Propenoyl-CoA in the mitochondria. Propanoyl-CoA:(acceptor) 2,3-oxidoreductase (EC 1.3.8.7), encoded by Cre11.g467350.t1.2 or Cre16.g675850.t1.2.
- beta-Alanine + 2-Oxoglutarate ⇌ Malonate semialdehyde + L-Glutamate in the mitochondria. beta-alanine:2-oxoglutarate aminotransferase, encoded by Cre09.g413750.t1.1.
- Anserine + H2O → beta-Alanine + N(pai)-Methyl-L-histidine in the cytosol. beta-Alanine dipeptidase (EC 3.4.13.20, 3.4.13.5), encoded by Cre12.g496950.t1.1.
- ATP + (R)-Pantoate + beta-Alanine → AMP + Diphosphate + (R)-Pantothenate + 2 H+ in the cytosol. pantoate---beta-alanine ligase (EC 6.3.2.1), encoded by Cre02.g090150.t1.2.
- beta-Alanine + L-Histidine + ATP → L-Carnosine + ADP + Phosphate + H+ in the cytosol. L-histidine:beta-alanine ligase (ADP-forming), encoded by Cre13.g582800.t1.2.
- L-Carnosine + H2O → beta-Alanine + L-Histidine in the cytosol. Histidine dipeptidase, encoded by Cre13.g607000.t1.2.
- 1,3-Diaminopropane + O2 + H2O → beta-Aminopropion aldehyde + Ammonium + Hydrogen peroxide in the chloroplast. primary-amine oxidase, encoded by Cre01.g000650.t1.1 or Cre09.g402515.t1.1.
- beta-Aminopropion aldehyde + NAD+ + H2O → beta-Alanine + NADH + 2 H+ in the chloroplast. 3-aminopropanal:NAD+ oxidoreductase, encoded by Cre12.g500150.t1.1.
- 5,6-dihydrouracil + NADP+ ⇌ Uracil + NADPH + H+ in the cytosol. dihydropyrimidine dehydrogenase (NADP+), encoded by Cre13.g578750.t1.2.
- 5,6-dihydrouracil + H2O ⇌ N-Carbamoyl-beta-alanine in the cytosol. dihydropyrimidinase (EC 3.5.2.2), encoded by Cre02.g097000.t1.2.
- N-Carbamoyl-beta-alanine + H2O + H+ → beta-Alanine + CO2 + Ammonium in the cytosol. beta-ureidopropionase (EC 3.5.1.6), encoded by Cre01.g022650.t1.2.

Genes: Cre06.g251500.t1.2, Cre11.g467350.t1.2, Cre16.g675850.t1.2, Cre09.g413750.t1.1, Cre12.g500150.t1.1, Cre12.g496950.t1.1, Cre13.g607000.t1.2, Cre01.g000650.t1.1, Cre09.g402515.t1.1, Cre02.g090150.t1.2, Cre13.g582800.t1.2, Cre13.g578750.t1.2, Cre02.g097000.t1.2, Cre01.g022650.t1.2

Subsystem: beta-Alanine metabolism